A KEGG organism pathway
Organism: Helicobacter pylori oki422 (Prokaryotes > Bacteria > Campylobacterota > Helicobacter)
Projected from a reference pathway through KEGG orthologs, so not all of it need apply to this organism.

[Reactions]
3-Hydroxyanthranilate => Cinnavalininate. 2 3-Hydroxyanthranilate + 4 Oxygen <=> Cinnavalininate + 2 Superoxide + 2 Hydrogen peroxide + 2 H+ (R02670, EC 1.11.1.6). Catalysed by catalase: HPOKI422_02600, HPOKI422_02640.
(Indol-3-yl)acetamide => Indole-3-acetate. (Indol-3-yl)acetamide + H2O <=> Indole-3-acetate + Ammonia (R03096, EC 3.5.1.4). Catalysed by amidase: amiE (HPOKI422_01765).
Acetoacetyl-CoA => Acetyl-CoA. 2 Acetyl-CoA <=> CoA + Acetoacetyl-CoA (R00238, EC 2.3.1.9). Catalysed by acetyl-CoA C-acetyltransferase: HPOKI422_03580.

This pathway is Tryptophan metabolism - Helicobacter pylori oki422.
KEGG pathway hpyf00380
Class: Metabolism > Amino acid metabolism
